Path2Models BMID000000142419: Porphyrin and chlorophyll metabolism
Organism: Desulfosporosinus meridiei (strain ATCC BAA-275 / DSM 13257 / NCIMB 13706 / S10)
44 reactions and 33 genes.
The model assigns no subsystems; reactions are grouped by the KEGG pathway of their KEGG reaction, so a group may be only a fragment of its pathway. Arrows are two-way because the pipeline did not curate directions.

reaction | equation | compartment | EC | gene rule | PMID
Uroporphyrinogen I carboxy-lyase | 4 H(+) + uroporphyrinogen I ⇌ 4 CO(2) + coproporphyrinogen I | intracellular | 4.1.1.37 | Desmer_0824 or Desmer_2999 or Desmer_3298 or Desmer_3470 | -
coproporphyrinogen-III:S-adenosyl-L-methionine oxidoreductase(decarboxylating) | 2 CO(2) + 2 5'-deoxyadenosine + protoporphyrinogen(2-) + 2 L-methionine zwitterion ⇌ 2 S-adenosyl-L-methionine + coproporphyrinogen III(4-) | intracellular | 1.3.99.22 | Desmer_4005 | -
S-adenosyl-L-methionine:uroporphyrin-III C-methyltransferase | H(+) + 2 S-adenosyl-L-homocysteine + dihydrosirohydrochlorin ⇌ 2 S-adenosyl-L-methionine + uroporphyrinogen III(8-) | intracellular | 2.1.1.107 | Desmer_1209 | -
S-adenosyl-L-methionine:cobalt-factor-II C20-methyltransferase | H(+) + S-adenosyl-L-homocysteine + cobalt-factor III ⇌ S-adenosyl-L-methionine + cobalt-sirohydrochlorin | intracellular | 2.1.1.151 | Desmer_2189 | -
R05809 | S-adenosyl-L-homocysteine + cobalt-precorrin 4 ⇌ S-adenosyl-L-methionine + cobalt-precorrin 3 | intracellular | 2.1.1.131 | Desmer_2192 | -
cobalt-precorrin-4 methyltransferase | H(+) + S-adenosyl-L-homocysteine + cobalt-precorrin 5 ⇌ S-adenosyl-L-methionine + cobalt-precorrin 4 | intracellular | 2.1.1.133 | Desmer_2190 | -
S-adenosyl-L-methionine:precorrin-4 C20-methyltransferase | H(+) + precorrin-3A(7-) + S-adenosyl-L-homocysteine ⇌ S-adenosyl-L-methionine + dihydrosirohydrochlorin | intracellular | 2.1.1.130 | Desmer_2189 | -
S-adenosyl-L-methionine:precorrin-3B C17-methyltransferase | 2 H(+) + precorrin-4(8-) + S-adenosyl-L-homocysteine ⇌ precorrin-3B(7-) + S-adenosyl-L-methionine | intracellular | 2.1.1.131 | Desmer_2192 | -
S-adenosyl-L-methionine:precorrin-4 C11 methyltransferase | H(+) + precorrin-5(8-) + S-adenosyl-L-homocysteine ⇌ precorrin-4(8-) + S-adenosyl-L-methionine | intracellular | 2.1.1.133 | Desmer_2190 | -
S-Adenosyl-L-methionine:1-precorrin-6Y C5,15-methyltransferase (C-12-decarboxylating) | 2 H(+) + CO(2) + precorrin-8X(7-) + 2 S-adenosyl-L-homocysteine ⇌ 2 S-adenosyl-L-methionine + precorrin-6B | intracellular | 2.1.1.132 | Desmer_2188 | -
S-adenosyl-L-methionine:cobalt-precorrin-5B (C1)-methyltransferase | 2 H(+) + S-adenosyl-L-homocysteine + cobalt-precorrin-6A ⇌ S-adenosyl-L-methionine + Cobalt-precorrin 5B | intracellular | 2.1.1.195 | Desmer_2182 | -
cobalt-precorrin 5A acylhydrolase | H(+) + acetaldehyde + Cobalt-precorrin 5B ⇌ 2 H(+) + H2O + cobalt-precorrin 5 | intracellular | 3.7.1.12 | Desmer_2191 | -
precorrin-6Y:NADP+ oxidoreductase | H(+) + H(+) + precorrin-6A + NADPH ⇌ NADP(+) + precorrin-6B | intracellular | 1.3.1.54 | Desmer_2193 | -
L-glutamate-semialdehyde: NADP+ oxidoreductase(L-glutamyl-tRNA(Glu)-forming) | H(+) + NADPH + L-glutamyl-tRNA(Glu) ⇌ (S)-4-amino-5-oxopentanoic acid zwitterion + NADP(+) + tRNA(Glu) | intracellular | 1.2.1.70 | Desmer_1207 | -
(S)-4-Amino-5-oxopentanoate 4,5-aminomutase | 5-aminolevulinate ⇌ (S)-4-amino-5-oxopentanoic acid zwitterion | intracellular | 5.4.3.8 | Desmer_1214 | -
R05812 | H(+) + cobalt-precorrin-6A + NADPH ⇌ NADP(+) + cobalt-dihydro-precorrin 6 | intracellular | 1.3.1.54 | Desmer_2193 | -
L-glutamate:tRNA(Glu) ligase (AMP-forming) | ATP + L-glutamate + tRNA(Glu) ⇌ diphosphate(3-) + AMP + L-glutamyl-tRNA(Glu) | intracellular | 6.1.1.17, 6.1.1.24 | Desmer_0222 | -
R05222 | H(+) + GTP + adenosylcobinamide phosphate(1-) ⇌ diphosphate(3-) + adenosylcobinamide-GDP | intracellular | 2.7.7.62 | Desmer_1442 | -
R05223 | H(+) + GMP(3-) + adenosylcobalamin ⇌ adenosylcobinamide-GDP + alpha-ribazole | intracellular | 2.7.8.26 | Desmer_1441 | -
S-Adenosyl-L-methionine:uroporphyrin-III C-methyltransferase | H(+) + NADH(2-) + sirohydrochlorin ⇌ NAD(+) + dihydrosirohydrochlorin | intracellular | 1.3.1.76, 2.1.1.107 | Desmer_1206 | -
Uroporphyrinogen-III carboxy-lyase | 4 H(+) + uroporphyrinogen III(8-) ⇌ 4 CO(2) + coproporphyrinogen III(4-) | intracellular | 4.1.1.37 | Desmer_0824 or Desmer_2999 or Desmer_3298 or Desmer_3470 | -
L-threonine-O-3-phosphate carboxy-lyase | H(+) + O-phosphonato-L-threonine(2-) ⇌ CO(2) + (R)-1-ammoniopropan-2-yl phosphate(1-) | intracellular | 4.1.1.81 | Desmer_2200 | -
adenosylcobyric acid:(R)-1-aminopropan-2-yl phosphate ligase | H(+) + ADP + adenosylcobinamide phosphate(1-) + phosphate ⇌ (R)-1-ammoniopropan-2-yl phosphate(1-) + ATP + adenosylcobyrate | intracellular | 6.3.1.10 | Desmer_2197 | -
R05225 | 4 H(+) + 4 ADP + adenosylcobyrate + 4 L-glutamate + 4 phosphate ⇌ adenosylcob(III)yrinate a,c-diamide + 4 H2O + 4 ATP + 4 L-glutamine zwitterion | intracellular | 6.3.5.10 | Desmer_2196 | -
ATP:cob(I)yrinic acid-a,c-diamide Cobeta-adenosyltransferase | H(+) + ATP + Cob(I)yrinate a,c diamide ⇌ adenosylcob(III)yrinate a,c-diamide + triphosphate(4-) | intracellular | 2.5.1.17 | Desmer_0441 or Desmer_2630 | -
ATP:cobinamide Cobeta-adenosyltransferase | H(+) + cob(I)inamide + ATP ⇌ triphosphate(4-) + adenosylcobinamide | intracellular | 2.5.1.17 | Desmer_0441 or Desmer_2630 | -
R05221 | H(+) + ADP + adenosylcobinamide phosphate(1-) ⇌ ATP + adenosylcobinamide | intracellular | 2.7.1.156 | Desmer_1442 | -
R06558 | H(+) + GTP + adenosylcobinamide ⇌ H(+) + GDP(2-) + adenosylcobinamide phosphate(1-) | intracellular | 2.7.1.156 | Desmer_1442 | -
adenosylcobyric acid:(R)-1-aminopropan-2-ol ligase (ADP-forming) | H(+) + adenosylcobinamide + ADP + phosphate ⇌ (2R)-2-hydroxypropylammonium + ATP + adenosylcobyrate | intracellular | 6.3.1.10 | Desmer_2197 | -
adenosylcobinamide amidohydrolase | H2O + adenosylcobinamide ⇌ (2R)-2-hydroxypropylammonium + adenosylcobyrate | intracellular | 3.5.1.90 | Desmer_2197 | -
R05224 | 2 H2O + 2 ATP + 2 L-glutamine zwitterion + hydrogenobyrinate ⇌ 2 H(+) + 2 ADP + 2 L-glutamate + 2 phosphate + hydrogenobyrinate a,c-diamide | intracellular | 6.3.5.9 | Desmer_2198 or Desmer_2564 | -
cobyrinate:L-glutamine amido-ligase (ADP-forming) | 2 H(+) + 2 ADP + 2 L-glutamate + 2 phosphate + cob(II)yrinic acid a,c diamide(4-) ⇌ cob(II)yrinate(6-) + 2 H2O + 2 ATP + 2 L-glutamine zwitterion | intracellular | 6.3.5.11 | Desmer_2198 or Desmer_2564 | -
R05814 | cob(II)yrinate(6-) ⇌ cobalt-precorrin-8X | intracellular | 5.4.1.2 | Desmer_2195 | -
Coproporphyrinogen:oxygen oxidoreductase(decarboxylating) | 2 H(+) + dioxygen + coproporphyrinogen III(4-) ⇌ 2 CO(2) + 2 H2O + protoporphyrinogen(2-) | intracellular | 1.3.3.3 | Desmer_4005 | -
protoporphyrinogen IX:menaquinone oxidoreductase | Protoporphyrin + 3 Menaquinol ⇌ protoporphyrinogen(2-) + 3 Menaquinone | intracellular | 1.3.5.3 | Desmer_2872 | -
protoporphyrinogen-IX:oxygen oxidoreductase | 3 hydrogen peroxide + Protoporphyrin ⇌ protoporphyrinogen(2-) + 3 dioxygen | intracellular | 1.3.3.4 | Desmer_2872 | -
Fe(II):oxygen oxidoreductase | 4 H(+) + 4 Fe(2+) + dioxygen ⇌ 4 Fe(3+) + 2 H2O | intracellular | 1.16.3.1 | Desmer_1472 | -
Hydroxymethylbilane hydro-lyase(cyclizing) | H2O + uroporphyrinogen III(8-) ⇌ preuroporphyrinogen(8-) | intracellular | 4.2.1.75 | Desmer_1209 | -
porphobilinogen:(4-[2-carboxyethyl]-3-[carboxymethyl]pyrrol-2-yl)methyltransferase (hydrolysing) | H2O + 4 porphobilinogen(1-) ⇌ 4 NH4(+) + preuroporphyrinogen(8-) | intracellular | 2.5.1.61, 4.2.1.24, 4.3.1.8 | Desmer_1208 | -
5-aminolevulinate hydro-lyase (adding 5-aminolevulinate and cyclizing; porphobilinogen-forming) | H(+) + 2 H2O + porphobilinogen(1-) ⇌ 2 5-aminolevulinate | intracellular | 4.2.1.24 | Desmer_1211 | -
S-Adenosyl-L-methionine:uroporphyrin-III C-methyltransferase | H(+) + 2 H(+) + siroheme ⇌ Fe(2+) + sirohydrochlorin | intracellular | 4.99.1.4 | Desmer_1206 | -
Precorrin 8X 11,12-methylmutase | H(+) + precorrin-8X(7-) ⇌ hydrogenobyrinate | intracellular | 5.4.1.2 | Desmer_2195 | -
Nicotinate-nucleotide:dimethylbenzimidazole phospho-D-ribosyltransferase | H(+) + alpha-ribazole 5'-phosphate(2-) + nicotinate ⇌ 5,6-dimethylbenzimidazole + nicotinate beta-D-ribonucleotide | intracellular | 2.4.2.21 | Desmer_1443 | -
ATP:L-threonine O-phosphotransferase | H(+) + O-phosphonato-L-threonine(2-) + ADP ⇌ L-threonine zwitterion + ATP | intracellular | 2.7.1.177 | Desmer_2199 | -

Genes: Desmer_4005, Desmer_1472, Desmer_0824, Desmer_2999, Desmer_3298, Desmer_3470, Desmer_1209, Desmer_1208, Desmer_1211, Desmer_1214, Desmer_1207, Desmer_1206, Desmer_2189, Desmer_2192, Desmer_2190, Desmer_2193, Desmer_2195, Desmer_2198, Desmer_2564, Desmer_0441, Desmer_2630, Desmer_2196, Desmer_1442, Desmer_2200, Desmer_1441, Desmer_1443, Desmer_2197, Desmer_2188, Desmer_2191, Desmer_2182, Desmer_2872, Desmer_2199, Desmer_0222